SRR9219936.asm1 (Gibbons-Lab/2021_microbiome_course_data): Heavy Metal Tolerance
Organism: an organism or community that the file does not name
6 reactions and 3 genes.
The model file names no subsystems; reactions are grouped by the subsystem or pathway that their identifiers have in BiGG, VMH, KEGG or MetaCyc, so a group may be only a fragment of its pathway.

1. Arsenite transporter via proton antiport  periplasm (ASO3t2pp)
   Arsenite [cytosol] + H+ [periplasm] -> Arsenite [periplasm] + H+ [cytosol]
   Genes: k141_1037_17

2. Cadmium  Cd2  transport out via proton antiport  cytosolexternal (CD2t5)
   Cadmium [cytosol] + H+ [periplasm] -> Cadmium [extracellular space] + H+ [cytosol]
   Genes: k141_161_47

3. Cadmium  Cd2  transport out via proton antiport  periplasmexternal (CD2t6)
   Cadmium [periplasm] + H+ [periplasm] -> Cadmium [extracellular space] + H+ [cytosol]
   Genes: k141_161_47

4. Copper  Cu2  transport out via proton antiport  periplasm (CU2t4pp)
   Copper [cytosol] + H+ [periplasm] + Potassium [periplasm] -> Copper [periplasm] + H+ [cytosol] + Potassium [cytosol]
   Genes: k141_168_23

5. Zinc  Zn2  transport out via proton antiport  cytosolexternal (ZN2t5)
   H+ [periplasm] + Zinc [cytosol] -> H+ [cytosol] + Zinc [extracellular space]
   Genes: k141_161_47

6. Zinc  Zn2  transport out via proton antiport  periplasmexternal (ZN2t6)
   H+ [periplasm] + Zinc [periplasm] -> H+ [cytosol] + Zinc [extracellular space]
   Genes: k141_161_47